One subsystem of Volvox_carteri_SEED_model (dengxiao01/model_contorl), a genome-scale metabolic model of Volvox carteri: 18 reactions and 16 genes.
The model file names no subsystems; reactions are grouped by the subsystem or pathway that their identifiers have in BiGG, VMH, KEGG or MetaCyc, so a group may be only a fragment of its pathway.

1. Chorismate pyruvatemutase, EC 5.4.99.5
   Chorismate -> Prephenate  (cytosol_0)
   Genes: Vocar20000545m

2. Phosphoenolpyruvate D erythrose 4 phosphate C 1 carboxyvinyltransferase phosphate hydrolysing 2 carboxy 2 oxoethyl forming d0, EC 2.5.1.54, 4.1.2.15
   H2O + Phosphoenolpyruvate + D-Erythrose4-phosphate -> Phosphate + DAHP  (stroma_0)
   Genes: Vocar20009652m

3. 2 Dehydro 3 deoxy D arabino heptonate 7 phosphate phosphate lyase cyclyzing d0, EC 4.2.3.4
   DAHP -> Phosphate + 5-Dehydroquinate  (stroma_0)
   Genes: Vocar20002382m

4. 3-Dehydroquinate hydro-lyase, EC 4.2.1.10
   5-Dehydroquinate -> H2O + 3-Dehydroshikimate  (stroma_0)
   Genes: Vocar20011054m

5. Shikimate NADP plus 3 oxidoreductase d0, EC 1.1.1.25, 1.1.1.282
   NADP + Shikimate <-> NADPH + H+ + 3-Dehydroshikimate  (stroma_0)
   Genes: Vocar20011054m

6. ATP:shikimate 3-phosphotransferase, EC 2.7.1.71
   ATP + Shikimate -> ADP + H+ + 3-phosphoshikimate  (stroma_0)
   Genes: unknown gene

7. Phosphoenolpyruvate 3 phosphoshikimate 5 O 1 carboxyvinyl transferase d0, EC 2.5.1.19
   Phosphoenolpyruvate + 3-phosphoshikimate <-> Phosphate + 5-O--1-Carboxyvinyl-3-phosphoshikimate  (stroma_0)
   Genes: Vocar20007870m

8. 5 O 1 Carboxyvinyl 3 phosphoshikimate phosphate lyase chorismate forming d0, EC 4.2.3.5
   5-O--1-Carboxyvinyl-3-phosphoshikimate -> Phosphate + Chorismate  (stroma_0)
   Genes: Vocar20007533m

9. Chorismate pyruvatemutase, EC 5.4.99.5
   Chorismate -> Prephenate  (stroma_0)
   Genes: Vocar20000545m

10. glutamate prephenate aminotransferase d0, EC 2.6.1.79
   L-Glutamate + Prephenate <-> 2-Oxoglutarate + Pretyrosine  (stroma_0)
   Genes: Vocar20009272m

11. L-Arogenate hydro-lyase (decarboxylating), EC 4.2.1.51, 4.2.1.91
   H+ + Pretyrosine -> H2O + CO2 + L-Phenylalanine  (stroma_0)
   Genes: Vocar20002741m or Vocar20002741m

12. arogenic dehydrogenase ambiguous d0, EC 1.3.1.78, 1.3.1.79
   NADP + Pretyrosine -> NADPH + CO2 + L-Tyrosine  (stroma_0)
   Genes: Vocar20002496m

13. anthranilate synthetase d0, EC 4.1.3.27
   L-Glutamine + Chorismate -> Pyruvate + L-Glutamate + H+ + Anthranilate  (stroma_0)
   Genes: Vocar20003079m or Vocar20007851m

14. N 5 Phospho D ribosylanthranilate pyrophosphate phosphoribosyl transferase d0, EC 2.4.2.18
   Anthranilate + PRPP -> PPi + H+ + N-5-phosphoribosyl-anthranilate  (stroma_0)
   Genes: Vocar20011515m

15. PRA isomerase d0, EC 5.3.1.24
   N-5-phosphoribosyl-anthranilate <-> 1-(2-carboxyphenylamino)-1-deoxyribulose 5-phosphate  (stroma_0)
   Genes: Vocar20014288m

16. 1 2 Carboxyphenylamino 1 deoxy D ribulose 5 phosphate carboxy lyasecyclizing d0, EC 4.1.1.48
   H+ + 1-(2-carboxyphenylamino)-1-deoxyribulose 5-phosphate -> H2O + CO2 + Indoleglycerol phosphate  (stroma_0)
   Genes: Vocar20014123m

17. tryptophan synthase alpha d0, EC 4.1.2.8, 4.2.1.20
   Indoleglycerol phosphate <-> Glyceraldehyde3-phosphate + indol  (stroma_0)
   Genes: Vocar20003751m

18. L serine hydro lyase adding indole L tryptophan forming d0, EC 4.2.1.122, 4.2.1.20
   L-Serine + indol <-> H2O + L-Tryptophan  (stroma_0)
   Genes: Vocar20011422m

Genes: Vocar20011515m, Vocar20007533m, Vocar20000545m, Vocar20009652m, Vocar20011054m, Vocar20002382m, Vocar20007870m, Vocar20014123m, Vocar20002741m, Vocar20002496m, Vocar20011422m, Vocar20003079m, Vocar20007851m, Vocar20014288m, Vocar20009272m, Vocar20003751m

Subsystem: Phenylalanine, tyrosine and tryptophan biosynthesis